One subsystem of ModifiedShewyMR1_Mar2009 (benbowen/shewymodelfitness), a genome-scale metabolic model of Shewanella oneidensis MR-1: 5 reactions and 6 genes.

- Isocitrate -> Glyoxylate + Succinate in the cytosol. Isocitrate lyase (EC 4.1.3.1), encoded by SO1484.
- Acetyl-CoA + Glyoxylate + H2O -> Coenzyme A + H+ + L-Malate in the cytosol. malate synthase (EC 4.1.3.2), encoded by SO1483.
- L-Malate + Nicotinamide adenine dinucleotide phosphate -> CO2 + Nicotinamide adenine dinucleotide phosphate - reduced + Pyruvate in the cytosol. malic enzyme (NADP) (EC 1.1.1.40), encoded by (SO4118) or (SO3855).
- CO2 + H2O + Phosphoenolpyruvate -> H+ + Oxaloacetate + Phosphate in the cytosol. phosphoenolpyruvate carboxylase (EC 4.1.1.31), encoded by SO0274.
- ATP + Oxaloacetate -> ADP + CO2 + Phosphoenolpyruvate in the cytosol. phosphoenolpyruvate carboxykinase (EC 4.1.1.49), encoded by SO0162.

Genes: SO1484, SO1483, SO4118, SO3855, SO0274, SO0162

Subsystem: Anaplerotic reactions